Biosynthesis of secondary metabolites - Mycolicibacterium fortuitum (part 2 of 3)
KEGG pathway mft01110
Organism: Mycolicibacterium fortuitum (Prokaryotes > Bacteria > Actinomycetota > Mycolicibacterium)
Genes are placed on KEGG's reference pathway by orthology. The organism may not use every step.

C10-C20 isoprenoid biosynthesis, bacteria (module M00364, partly present):
Step 3: trans,trans-Farnesyl diphosphate + Isopentenyl diphosphate <=> Geranylgeranyl diphosphate. trans,trans-Farnesyl diphosphate + Isopentenyl diphosphate <=> Diphosphate + Geranylgeranyl diphosphate (R02061, EC 2.5.1.29). Catalysed by geranylgeranyl diphosphate synthase, type I: XA26_36890.

Further reactions:
Obtusifoliol <=> 4alpha-Methyl-5alpha-ergosta-8,14,24(28)-trien-3beta-ol. Obtusifoliol + 3 [Reduced NADPH---hemoprotein reductase] + 3 Oxygen <=> 4alpha-Methyl-5alpha-ergosta-8,14,24(28)-trien-3beta-ol + Formate + 3 [Oxidized NADPH---hemoprotein reductase] + 4 H2O (R05731, EC 1.14.14.154). Catalysed by sterol 14alpha-demethylase: XA26_09840.
Lanosterol <=> 4,4-Dimethyl-5alpha-cholesta-8,14,24-trien-3beta-ol. Lanosterol + 3 [Reduced NADPH---hemoprotein reductase] + 3 Oxygen <=> 4,4-Dimethyl-5alpha-cholesta-8,14,24-trien-3beta-ol + Formate + 3 [Oxidized NADPH---hemoprotein reductase] + 4 H2O (R05640, EC 1.14.14.154). Catalysed by sterol 14alpha-demethylase: XA26_09840.
OPC8-CoA <=> trans-2-Enoyl-OPC8-CoA. OPC8-CoA + FAD <=> trans-2-Enoyl-OPC8-CoA + FADH2 (R07888, EC 1.3.3.6). Catalysed by acyl-CoA oxidase: XA26_38850.
3-Oxo-OPC8-CoA <=> OPC6-CoA. OPC6-CoA + Acetyl-CoA <=> CoA + 3-Oxo-OPC8-CoA (R07891, EC 2.3.1.16). Catalysed by acetyl-CoA acyltransferase: XA26_42630, XA26_53060, XA26_53250, XA26_20050, XA26_25520, XA26_28200, XA26_42250, XA26_46290, XA26_47280.
OPC6-CoA <=> trans-2-Enoyl-OPC6-CoA. OPC6-CoA + FAD <=> trans-2-Enoyl-OPC6-CoA + FADH2 (R07892, EC 1.3.3.6). Catalysed by acyl-CoA oxidase: XA26_38850.
3-Oxo-OPC6-CoA <=> OPC4-CoA. OPC4-CoA + Acetyl-CoA <=> CoA + 3-Oxo-OPC6-CoA (R07895, EC 2.3.1.16). Catalysed by acetyl-CoA acyltransferase: XA26_42630, XA26_53060, XA26_53250, XA26_20050, XA26_25520, XA26_28200, XA26_42250, XA26_46290, XA26_47280.
OPC4-CoA <=> trans-2-Enoyl-OPC4-CoA. OPC4-CoA + FAD <=> trans-2-Enoyl-OPC4-CoA + FADH2 (R07896, EC 1.3.3.6). Catalysed by acyl-CoA oxidase: XA26_38850.
3-Oxo-OPC4-CoA <=> (+)-7-Isojasmonic acid CoA. (+)-7-Isojasmonic acid CoA + Acetyl-CoA <=> CoA + 3-Oxo-OPC4-CoA (R07899, EC 2.3.1.16). Catalysed by acetyl-CoA acyltransferase: XA26_42630, XA26_53060, XA26_53250, XA26_20050, XA26_25520, XA26_28200, XA26_42250, XA26_46290, XA26_47280.
Acetyl-CoA <=> Acetoacetyl-CoA. 2 Acetyl-CoA <=> CoA + Acetoacetyl-CoA (R00238, EC 2.3.1.16, 2.3.1.9). Catalysed by acetyl-CoA C-acetyltransferase: XA26_03210, XA26_09210, XA26_11250, XA26_12760, XA26_21880, XA26_22040, XA26_33610, XA26_42630, XA26_43300, XA26_47110, XA26_49520, XA26_53060, XA26_53250; acetyl-CoA acyltransferase: XA26_42630, XA26_53060, XA26_53250, XA26_20050, XA26_25520, XA26_28200, XA26_42250, XA26_46290, XA26_47280.
trans-Anhydromevalonate 5-phosphate <=> Isopentenyl phosphate. trans-Anhydromevalonate 5-phosphate <=> Isopentenyl phosphate + CO2 (R12895, EC 4.1.1.126). Catalysed by flavin prenyltransferase: XA26_16670.
5-Methylphenazine-1-carboxylate <=> Pyocyanine. 5-Methylphenazine-1-carboxylate + NADH + Oxygen <=> Pyocyanine + NAD+ + CO2 + H2O (R11346, EC 1.14.13.218). Catalysed by 5-methylphenazine-1-carboxylate 1-monooxygenase: XA26_35530.
2-Phosphoglycolate <=> Glycolate. 2-Phosphoglycolate + H2O <=> Glycolate + Orthophosphate (R01334, EC 3.1.3.18). Catalysed by phosphoglycolate phosphatase: XA26_37780.
Glycolate + Oxygen <=> Glyoxylate + Hydrogen peroxide (R00475, EC 1.1.3.15). Catalysed by glycolate dehydrogenase FAD-linked subunit: glcD (XA26_02750), XA26_44530.
Hydrogen peroxide <=> Oxygen. 2 Hydrogen peroxide <=> Oxygen + 2 H2O (R00009, EC 1.11.1.6). Catalysed by catalase: XA26_04290, XA26_16330, XA26_28820.
Glycine <=> L-Serine. 5,10-Methylenetetrahydrofolate + Glycine + H2O <=> Tetrahydrofolate + L-Serine (R00945, EC 2.1.2.1). Catalysed by glycine hydroxymethyltransferase: XA26_46840.
Glycine <=> Ammonia. Glycine + Tetrahydrofolate + NAD+ <=> 5,10-Methylenetetrahydrofolate + Ammonia + CO2 + NADH + H+ (R01221, EC 1.4.1.27). Catalysed by glycine cleavage system P protein (glycine dehydrogenase): XA26_33940; dihydrolipoyl dehydrogenase: XA26_52460; glycine cleavage system T protein (aminomethyltransferase): XA26_37410; glycine cleavage system H protein: XA26_33990.
4-Hydroxy-3-polyprenylbenzoate <=> 2-Polyprenylphenol. 2-Polyprenylphenol + CO2 <=> 4-Hydroxy-3-polyprenylbenzoate (R04985, EC 4.1.1.98). Catalysed by flavin prenyltransferase: XA26_16670.
2-Methoxy-6-all-trans-polyprenyl-1,4-benzoquinol <=> 5-Methoxy-2-methyl-3-(all-trans-polyprenyl)benzene-1,4-diol. S-Adenosyl-L-methionine + 2-Methoxy-6-all-trans-polyprenyl-1,4-benzoquinol <=> S-Adenosyl-L-homocysteine + 5-Methoxy-2-methyl-3-(all-trans-polyprenyl)benzene-1,4-diol (R09737, EC 2.1.1.201). Catalysed by demethylmenaquinone methyltransferase / 2-methoxy-6-polyprenyl-1,4-benzoquinol methylase: XA26_51270.
D-Fructose 6-phosphate <=> D-Mannose 6-phosphate. D-Mannose 6-phosphate <=> D-Fructose 6-phosphate (R00772, EC 5.3.1.8). Catalysed by mannose-6-phosphate isomerase: XA26_18730.
D-Mannose 6-phosphate <=> D-Mannose 1-phosphate (R01818, EC 5.4.2.8). Catalysed by phosphomannomutase: XA26_17760, XA26_18710.
D-Mannose 1-phosphate <=> GDP-mannose. GTP + D-Mannose 1-phosphate <=> Diphosphate + GDP-mannose (R00885, EC 2.7.7.13). Catalysed by mannose-1-phosphate guanylyltransferase: XA26_18630.
Anthraniloyl-CoA <=> 2-Methylquinolin-4-ol. Anthraniloyl-CoA + 2 Malonyl-CoA <=> 2-Methylquinolin-4-ol + 3 CO2 + 3 CoA (R12049, EC 2.3.1.-). Catalysed by acyl carrier protein: XA26_21240, XA26_37920, XA26_53870.
Indoleglycerol phosphate <=> Indole. Indoleglycerol phosphate <=> Indole + D-Glyceraldehyde 3-phosphate (R02340, EC 4.2.1.20). Catalysed by tryptophan synthase alpha chain: XA26_30490; tryptophan synthase beta chain: XA26_30480; tryptophan synthase beta chain: XA26_31470.
L-Methionine <=> S-Adenosyl-L-methionine. Orthophosphate + Diphosphate + S-Adenosyl-L-methionine <=> ATP + L-Methionine + H2O (R00177, EC 2.5.1.6). Catalysed by S-adenosylmethionine synthetase: XA26_28780.
L-4-Hydroxyphenylglycine + L-Arginine + L-Serine <=> Nocardicin G. 5 ATP + 3 L-4-Hydroxyphenylglycine + L-Arginine + L-Serine + H2O <=> 5 AMP + 5 Diphosphate + Nocardicin G + L-4-Hydroxyphenylglycyl-L-arginine (R10880). Catalysed by MbtH protein: XA26_39200.
Malonyl-CoA <=> 6-Methylsalicylate. Acetyl-CoA + 3 Malonyl-CoA + NADPH + H+ <=> 6-Methylsalicylate + 4 CoA + 3 CO2 + NADP+ + H2O (R07253, EC 2.3.1.165). Catalysed by 6-methylsalicylic acid synthase: XA26_39310.
Fe-coproporphyrin III <=> Heme. Fe-coproporphyrin III + 2 Hydrogen peroxide <=> Heme + 2 CO2 + 4 H2O (R11522, EC 1.3.98.5). Catalysed by hydrogen peroxide-dependent heme synthase: XA26_26930.
L-Arogenate <=> L-Phenylalanine. L-Arogenate <=> L-Phenylalanine + H2O + CO2 (R00691, EC 4.2.1.51). Catalysed by prephenate dehydratase: XA26_58120.
Lanosterol <=> 4,4-Dimethyl-5alpha-cholesta-8,14,24-trien-3beta-ol. Lanosterol + 6 Reduced ferredoxin + 6 H+ + 3 Oxygen <=> 4,4-Dimethyl-5alpha-cholesta-8,14,24-trien-3beta-ol + Formate + 6 Oxidized ferredoxin + 4 H2O (R12323, EC 1.14.15.36). Catalysed by sterol 14alpha-demethylase: XA26_09840.
Acyl-carrier protein + Malonyl-CoA <=> Malonyl-[acyl-carrier protein]. Malonyl-CoA + Acyl-carrier protein <=> CoA + Malonyl-[acyl-carrier protein] (R01626, EC 2.3.1.39). Catalysed by [acyl-carrier-protein] S-malonyltransferase: XA26_13860, XA26_37910.
Links Long-chain acyl-[acyl-carrier protein] + Malonyl-[acyl-carrier protein] and Acyl-carrier protein + Long-chain 3-oxoacyl-[acyl-carrier protein]. Long-chain acyl-[acyl-carrier protein] + Malonyl-[acyl-carrier protein] <=> Long-chain 3-oxoacyl-[acyl-carrier protein] + CO2 + Acyl-carrier protein (R13258, EC 2.3.1.293). Catalysed by meromycolic acid 3-oxoacyl-[acyl-carrier protein] synthase I: XA26_37930.
Links Very-long-chain acyl-[acyl-carrier protein] + Malonyl-[acyl-carrier protein] and Acyl-carrier protein + Very-long-chain 3-oxoacyl-[acyl-carrier protein]. Very-long-chain acyl-[acyl-carrier protein] + Malonyl-[acyl-carrier protein] <=> Very-long-chain 3-oxoacyl-[acyl-carrier protein] + CO2 + Acyl-carrier protein (R13262, EC 2.3.1.293). Catalysed by meromycolic acid 3-oxoacyl-[acyl-carrier protein] synthase I: XA26_37930.
Ultra-long-chain mono-unsaturated acyl-[acyl-carrier protein] + Malonyl-[acyl-carrier protein] <=> Ultra-long-chain mono-unsaturated 3-oxo-fatty acyl-[acyl-carrier protein]. Ultra-long-chain mono-unsaturated acyl-[acyl-carrier protein] + Malonyl-[acyl-carrier protein] <=> Ultra-long-chain mono-unsaturated 3-oxo-fatty acyl-[acyl-carrier protein] + CO2 + Acyl-carrier protein (R13266, EC 2.3.1.293). Catalysed by meromycolic acid 3-oxoacyl-[acyl-carrier protein] synthase I: XA26_37930.
Ultra-long-chain mono-unsaturated 3-oxo-fatty acyl-[acyl-carrier protein] <=> Ultra-long-chain mono-unsaturated (3R)-3-hydroxyacyl-[acyl-carrier protein]. Ultra-long-chain mono-unsaturated (3R)-3-hydroxyacyl-[acyl-carrier protein] + NADP+ <=> Ultra-long-chain mono-unsaturated 3-oxo-fatty acyl-[acyl-carrier protein] + NADPH + H+ (R13267, EC 1.1.1.-). Catalysed by meromycolic acid 3-oxoacyl-[acyl-carrier protein] reductase: XA26_29590.
Ultra-long-chain mono-unsaturated (3R)-3-hydroxyacyl-[acyl-carrier protein] <=> Ultra-long-chain mono-unsaturated trans-2-enoyl-[acyl-carrier protein]. Ultra-long-chain mono-unsaturated (3R)-3-hydroxyacyl-[acyl-carrier protein] <=> Ultra-long-chain mono-unsaturated trans-2-enoyl-[acyl-carrier protein] + H2O (R13268, EC 4.2.1.-). Catalysed by meromycolic acid (3R)-3-hydroxyacyl-[acyl-carrier protein] dehydratase HadA: XA26_13630; meromycolic acid (3R)-3-hydroxyacyl-[acyl-carrier protein] dehydratase HadB: XA26_13640; meromycolic acid (3R)-3-hydroxyacyl-[acyl-carrier protein] dehydratase HadAB: XA26_60360.
Ultra-long-chain mono-unsaturated trans-2-enoyl-[acyl-carrier protein] <=> Ultra-long-chain mono-unsaturated acyl-[acyl-carrier protein]. Ultra-long-chain mono-unsaturated acyl-[acyl-carrier protein] + NAD+ <=> Ultra-long-chain mono-unsaturated trans-2-enoyl-[acyl-carrier protein] + NADH + H+ (R13269, EC 1.3.1.118). Catalysed by meromycolic acid enoyl-[acyl-carrier protein] reductase: XA26_29600.
Ultra-long-chain di-unsaturated acyl-[acyl-carrier protein] + Malonyl-[acyl-carrier protein] <=> Ultra-long-chain di-unsaturated 3-oxo-fatty acyl-[acyl-carrier protein]. Ultra-long-chain di-unsaturated acyl-[acyl-carrier protein] + Malonyl-[acyl-carrier protein] <=> Ultra-long-chain di-unsaturated 3-oxo-fatty acyl-[acyl-carrier protein] + CO2 + Acyl-carrier protein (R13270, EC 2.3.1.294). Catalysed by meromycolic acid 3-oxoacyl-[acyl-carrier protein] synthase II: XA26_37940, XA26_50520.
Ultra-long-chain di-unsaturated 3-oxo-fatty acyl-[acyl-carrier protein] <=> Ultra-long-chain di-unsaturated (3R)-3-hydroxyacyl-[acyl-carrier protein]. Ultra-long-chain di-unsaturated (3R)-3-hydroxyacyl-[acyl-carrier protein] + NADP+ <=> Ultra-long-chain di-unsaturated 3-oxo-fatty acyl-[acyl-carrier protein] + NADPH + H+ (R13271, EC 1.1.1.-). Catalysed by meromycolic acid 3-oxoacyl-[acyl-carrier protein] reductase: XA26_29590.
Ultra-long-chain di-unsaturated (3R)-3-hydroxyacyl-[acyl-carrier protein] <=> Ultra-long-chain di-unsaturated trans-2-enoyl-[acyl-carrier protein]. Ultra-long-chain di-unsaturated (3R)-3-hydroxyacyl-[acyl-carrier protein] <=> Ultra-long-chain di-unsaturated trans-2-enoyl-[acyl-carrier protein] + H2O (R13272, EC 4.2.1.-). Catalysed by meromycolic acid (3R)-3-hydroxyacyl-[acyl-carrier protein] dehydratase HadB: XA26_13640; meromycolic acid (3R)-3-hydroxyacyl-[acyl-carrier protein] dehydratase HadC: XA26_13650; meromycolic acid (3R)-3-hydroxyacyl-[acyl-carrier protein] dehydratase HadD: hadA (XA26_52060).
Ultra-long-chain di-unsaturated trans-2-enoyl-[acyl-carrier protein] <=> Ultra-long-chain di-unsaturated acyl-[acyl-carrier protein]. Ultra-long-chain di-unsaturated acyl-[acyl-carrier protein] + NAD+ <=> Ultra-long-chain di-unsaturated trans-2-enoyl-[acyl-carrier protein] + NADH + H+ (R13273, EC 1.3.1.118). Catalysed by meromycolic acid enoyl-[acyl-carrier protein] reductase: XA26_29600.
Acetyl-CoA <=> Malonyl-CoA. ATP + Acetyl-CoA + HCO3- <=> ADP + Orthophosphate + Malonyl-CoA (R00742, EC 6.4.1.2). Catalysed by acetyl-CoA carboxylase biotin carboxyl carrier protein: XA26_19230; acetyl-CoA/propionyl-CoA/long-chain acyl-CoA carboxylase, biotin carboxylase, biotin carboxyl carrier protein: XA26_18360; acetyl-CoA/propionyl-CoA carboxylase carboxyl transferase subunit: XA26_37950.
Acetaldehyde <=> Acetate. Acetaldehyde + NAD+ + H2O <=> Acetate + NADH + H+ (R00710, EC 1.2.1.3). Catalysed by aldehyde dehydrogenase (NAD+): XA26_02710, XA26_02880, XA26_07870, XA26_09880, XA26_20030, XA26_22250, XA26_24640, XA26_28610, XA26_41770, XA26_41870.
Acetate <=> Acetyl-CoA. ATP + Acetate + CoA <=> AMP + Diphosphate + Acetyl-CoA (R00235, EC 6.2.1.1). Catalysed by acetyl-CoA synthetase: XA26_12180, XA26_55160.
Propanoyl-CoA + Acetyl-CoA <=> 2-Methylacetoacetyl-CoA. Propanoyl-CoA + Acetyl-CoA <=> CoA + 2-Methylacetoacetyl-CoA (R00927, EC 2.3.1.16). Catalysed by acetyl-CoA acyltransferase: XA26_42630, XA26_53060, XA26_53250, XA26_20050, XA26_25520, XA26_28200, XA26_42250, XA26_46290, XA26_47280.
cis-beta-D-Glucosyl-2-hydroxycinnamate <=> cis-2-Hydroxycinnamate. cis-beta-D-Glucosyl-2-hydroxycinnamate + H2O <=> cis-2-Hydroxycinnamate + D-Glucose (R04998, EC 3.2.1.21). Catalysed by beta-glucosidase: XA26_24680; beta-glucosidase: XA26_60970.
Acetaldehyde <=> Acetate. Acetaldehyde + NADP+ + H2O <=> Acetate + NADPH + H+ (R00711, EC 1.2.1.-). Catalysed by aldehyde dehydrogenase: XA26_15460.
Malonyl-CoA <=> Dodecanoyl-[acyl-carrier protein]. Malonyl-CoA + Acetyl-CoA <=> Dodecanoyl-[acyl-carrier protein] (R11671). Catalysed by 3-oxoacyl-[acyl-carrier protein] reductase: XA26_02450, XA26_03200, XA26_07910, XA26_08030, XA26_20290, XA26_21870, XA26_22120, XA26_38340, XA26_42270, XA26_42410, XA26_46690, XA26_53320, XA26_60220; [acyl-carrier-protein] S-malonyltransferase: XA26_13860, XA26_37910.
Pyruvate <=> Phosphoenolpyruvate. ATP + Pyruvate <=> ADP + Phosphoenolpyruvate (R00200, EC 2.7.1.40). Catalysed by pyruvate kinase: XA26_30550.
Pyruvate <=> Acetyl-CoA. Pyruvate + CoA + NAD+ <=> Acetyl-CoA + CO2 + NADH + H+ (R00209, EC 1.2.1.104). Catalysed by pyruvate dehydrogenase E1 component: XA26_37890; dihydrolipoyl dehydrogenase: XA26_52460; pyruvate dehydrogenase E2 component (dihydrolipoyllysine-residue acetyltransferase): XA26_37470.
Pyruvate <=> Acetyl-CoA. 2 Reduced ferredoxin + Acetyl-CoA + CO2 + 2 H+ <=> 2 Oxidized ferredoxin + Pyruvate + CoA (R01196, EC 1.2.7.11). Catalysed by 2-oxoglutarate/2-oxoacid ferredoxin oxidoreductase subunit alpha: XA26_40150; 2-oxoglutarate/2-oxoacid ferredoxin oxidoreductase subunit beta: XA26_40140.
Oxaloacetate <=> Phosphoenolpyruvate. GTP + Oxaloacetate <=> GDP + Phosphoenolpyruvate + CO2 (R00431, EC 4.1.1.32). Catalysed by phosphoenolpyruvate carboxykinase (GTP): XA26_02060.
Oxaloacetate <=> Phosphoenolpyruvate. ITP + Oxaloacetate <=> IDP + Phosphoenolpyruvate + CO2 (R00726, EC 4.1.1.32). Catalysed by phosphoenolpyruvate carboxykinase (GTP): XA26_02060.
4-Coumarate <=> 4-Hydroxystyrene. 4-Coumarate <=> 4-Hydroxystyrene + CO2 (R02952, EC 4.1.1.102). Catalysed by flavin prenyltransferase: XA26_16670.
Sinapyl alcohol <=> Syringyl lignin (R03919, EC 1.11.1.21). Catalysed by catalase-peroxidase: XA26_32250, XA26_57680.
Dopamine <=> 3,4-Dihydroxyphenylacetaldehyde. Dopamine + H2O + Oxygen <=> 3,4-Dihydroxyphenylacetaldehyde + Ammonia + Hydrogen peroxide (R04300, EC 1.4.3.21, 1.4.3.4). Catalysed by monoamine oxidase: XA26_20340, XA26_34530; primary-amine oxidase: XA26_35610.
L-Tyrosine <=> 3,4-Dihydroxy-L-phenylalanine. L-Tyrosine + Oxygen <=> 3,4-Dihydroxy-L-phenylalanine + H2O (R00731, EC 1.14.18.1). Catalysed by tyrosinase: XA26_30040.
L-Tyrosine <=> 3-(4-Hydroxyphenyl)pyruvate. L-Tyrosine + 2-Oxoglutarate <=> 3-(4-Hydroxyphenyl)pyruvate + L-Glutamate (R00734, EC 2.6.1.9). Catalysed by histidinol-phosphate aminotransferase: XA26_14890, XA26_30310, XA26_37770, XA26_57360.
Tyramine <=> Dopamine. Tyramine + Oxygen + NADH + H+ <=> Dopamine + NAD+ + H2O (R02383, EC 1.14.18.1). Catalysed by tyrosinase: XA26_30040.
Coniferyl alcohol <=> Guaiacyl lignin (R02596, EC 1.11.1.21). Catalysed by catalase-peroxidase: XA26_32250, XA26_57680.
4-Coumaryl alcohol <=> p-Hydroxyphenyl lignin (R04007, EC 1.11.1.21). Catalysed by catalase-peroxidase: XA26_32250, XA26_57680.
Isopentenyl diphosphate + Geranyl diphosphate <=> 2-cis,6-trans-Farnesyl diphosphate. Geranyl diphosphate + Isopentenyl diphosphate <=> 2-cis,6-trans-Farnesyl diphosphate + Diphosphate (R08528, EC 2.5.1.68). Catalysed by short-chain Z-isoprenyl diphosphate synthase: XA26_46950.
2-cis,6-trans-Farnesyl diphosphate <=> trans,octacis-Decaprenyl diphosphate. 2-cis,6-trans-Farnesyl diphosphate + 7 Isopentenyl diphosphate <=> trans,octacis-Decaprenyl diphosphate + 7 Diphosphate (R09244, EC 2.5.1.86). Catalysed by trans,polycis-decaprenyl diphosphate synthase: XA26_39030.
Dimethylallyl diphosphate <=> tRNA containing 6-isopentenyladenosine. Dimethylallyl diphosphate + tRNA adenine <=> Diphosphate + tRNA containing 6-isopentenyladenosine (R01122, EC 2.5.1.75). Catalysed by tRNA dimethylallyltransferase: XA26_26290.
Dimethylallyl diphosphate <=> 1-Hydroxy-2-methyl-2-butenyl 4-diphosphate. Dimethylallyl diphosphate + 2 Oxidized ferredoxin + H2O <=> 1-Hydroxy-2-methyl-2-butenyl 4-diphosphate + 2 Reduced ferredoxin + 2 H+ (R08210, EC 1.17.7.4). Catalysed by 4-hydroxy-3-methylbut-2-en-1-yl diphosphate reductase: XA26_46530.
Menaquinone <=> Menaquinol. Menaquinone + H+ + NADH <=> Menaquinol + NAD+ (R02964, EC 1.6.5.2). Catalysed by NAD(P)H dehydrogenase (quinone): XA26_23530, XA26_36240.
Phenazine-1-carboxylate <=> 1-Hydroxyphenazine. Phenazine-1-carboxylate + NADH + Oxygen + H+ <=> 1-Hydroxyphenazine + NAD+ + CO2 + H2O (R11578, EC 1.14.13.218). Catalysed by 5-methylphenazine-1-carboxylate 1-monooxygenase: XA26_35530.
2,3-Dihydroxybenzoate <=> Enterochelin. 6 ATP + 3 2,3-Dihydroxybenzoate + 3 L-Serine <=> Enterochelin + 6 AMP + 6 Diphosphate (R07644, EC 6.3.2.14). Catalysed by enterobactin synthetase component D / holo-[acyl-carrier protein] synthase: XA26_25490.
Isochorismate <=> Salicylate. Isochorismate <=> Salicylate + Pyruvate (R06602, EC 4.2.99.21). Catalysed by salicylate synthetase: mbtI (XA26_39320).
Phylloquinol <=> Phylloquinone. Phylloquinone + NADH + H+ <=> Phylloquinol + NAD+ (R03816, EC 1.6.5.2). Catalysed by NAD(P)H dehydrogenase (quinone): XA26_23530, XA26_36240.
Diacetyl <=> (S)-Acetoin. Diacetyl + NADH + H+ <=> (S)-Acetoin + NAD+ (R09078, EC 1.1.1.304). Catalysed by meso-butanediol dehydrogenase / (S,S)-butanediol dehydrogenase / diacetyl reductase: XA26_38410.
L-Valine <=> 3-Methyl-2-oxobutanoic acid. L-Valine + Pyruvate <=> 3-Methyl-2-oxobutanoic acid + L-Alanine (R01215, EC 2.6.1.66). Catalysed by alanine-synthesizing transaminase: XA26_06330.
L-Valine <=> 3-Methyl-2-oxobutanoic acid. L-Valine + H2O + NAD+ <=> 3-Methyl-2-oxobutanoic acid + Ammonia + NADH + H+ (R01434, EC 1.4.1.23). Catalysed by valine dehydrogenase (NAD+): XA26_52600.
2-Oxoglutarate <=> Succinyl-CoA. 2 Reduced ferredoxin + Succinyl-CoA + CO2 + 2 H+ <=> 2 Oxidized ferredoxin + 2-Oxoglutarate + CoA (R01197, EC 1.2.7.11, 1.2.7.3). Catalysed by 2-oxoglutarate/2-oxoacid ferredoxin oxidoreductase subunit alpha: XA26_40150; 2-oxoglutarate/2-oxoacid ferredoxin oxidoreductase subunit beta: XA26_40140.
2-Oxoglutarate <=> Succinyl-CoA. 2-Oxoglutarate + CoA + NAD+ <=> Succinyl-CoA + CO2 + NADH + H+ (R08549, EC 1.2.1.105). Catalysed by dihydrolipoyl dehydrogenase: XA26_52460; multifunctional 2-oxoglutarate metabolism enzyme: XA26_44680.
L-Glutamate <=> 2-Oxoglutarate. 2 L-Glutamate + NADP+ <=> L-Glutamine + 2-Oxoglutarate + NADPH + H+ (R00114, EC 1.4.1.13). Catalysed by glutamate synthase (NADPH) large chain: XA26_30530, XA26_58500; glutamate synthase (NADPH) small chain: XA26_30540, XA26_58490.
L-Glutamate <=> L-Glutamyl 5-phosphate. ATP + L-Glutamate <=> ADP + L-Glutamyl 5-phosphate (R00239, EC 2.7.2.11). Catalysed by glutamate 5-kinase: XA26_39960.
L-Glutamate <=> N-Acetyl-L-glutamate. Acetyl-CoA + L-Glutamate <=> CoA + N-Acetyl-L-glutamate (R00259, EC 2.3.1.1). Catalysed by amino-acid N-acetyltransferase: XA26_26080; glutamate N-acetyltransferase / amino-acid N-acetyltransferase: XA26_35080; N-acetylglutamate synthase: XA26_08590.
N-Acetyl-L-glutamate <=> N-Acetyl-L-glutamate 5-phosphate. ATP + N-Acetyl-L-glutamate <=> ADP + N-Acetyl-L-glutamate 5-phosphate (R02649, EC 2.7.2.8). Catalysed by acetylglutamate kinase: XA26_35070.
L-Glutamate + L-Aspartate 4-semialdehyde <=> 2-Oxoglutarate + L-2,4-Diaminobutanoate (R06977, EC 2.6.1.76). Catalysed by diaminobutyrate-2-oxoglutarate transaminase: XA26_36060, XA26_53940.
Links L-2,4-Diaminobutanoate and 1,3-Diaminopropane. L-2,4-Diaminobutanoate <=> 1,3-Diaminopropane + CO2 (R07650, EC 4.1.1.86). Catalysed by L-2,4-diaminobutyrate decarboxylase: XA26_53930.
Uroporphyrinogen I <=> Coproporphyrinogen I. Uroporphyrinogen I <=> Coproporphyrinogen I + 4 CO2 (R04972, EC 4.1.1.37). Catalysed by uroporphyrinogen decarboxylase: XA26_26910.
Coproporphyrinogen III <=> Coproporphyrin III. Coproporphyrinogen III + 3 Oxygen <=> Coproporphyrin III + 3 Hydrogen peroxide (R04178, EC 1.3.3.15). Catalysed by protoporphyrinogen/coproporphyrinogen III oxidase: XA26_26920.
Protoporphyrin <=> Magnesium protoporphyrin. ATP + Protoporphyrin + Magnesium cation + H2O <=> ADP + Orthophosphate + Magnesium protoporphyrin + 2 H+ (R03877, EC 6.6.1.1). Catalysed by magnesium chelatase subunit D: XA26_25250; magnesium chelatase subunit I: XA26_49420.
Heme <=> Heme O. Heme + H2O + trans,trans-Farnesyl diphosphate <=> Heme O + Diphosphate (R07411, EC 2.5.1.141). Catalysed by heme o synthase: ctaB (XA26_29260).
Heme O <=> Heme A. Heme O + H2O + 2 Acceptor <=> Heme A + 2 Reduced acceptor (R07412, EC 1.17.99.9). Catalysed by heme a synthase: XA26_29310.
Heme <=> Biliverdin. Heme + 6 Reduced ferredoxin + 3 Oxygen + 6 H+ <=> Biliverdin + Fe2+ + CO + 6 Oxidized ferredoxin + 3 H2O (R11579, EC 1.14.15.20). Catalysed by heme oxygenase (biliverdin-producing, ferredoxin): XA26_27150.
Heme <=> Biliverdin-IX-delta. Heme + 3 Reduced acceptor + 3 Oxygen <=> Biliverdin-IX-delta + CO + Fe2+ + 3 Acceptor + 3 H2O (R11816, EC 1.14.99.58). Catalysed by heme oxygenase (biliverdin-IX-beta and delta-forming): XA26_58950.
3-Phospho-D-glycerate <=> 3-Phospho-D-glyceroyl phosphate. ATP + 3-Phospho-D-glycerate <=> ADP + 3-Phospho-D-glyceroyl phosphate (R01512, EC 2.7.2.3). Catalysed by phosphoglycerate kinase: XA26_29100.
3-Phospho-D-glycerate <=> 3-Phosphonooxypyruvate. 3-Phospho-D-glycerate + NAD+ <=> 3-Phosphonooxypyruvate + NADH + H+ (R01513, EC 1.1.1.95). Catalysed by D-3-phosphoglycerate dehydrogenase / 2-oxoglutarate reductase: XA26_23550.
L-Serine <=> Pyruvate. L-Serine <=> Pyruvate + Ammonia (R00220, EC 4.3.1.17, 4.3.1.19). Catalysed by L-serine dehydratase: XA26_06690; threonine dehydratase: XA26_30020, XA26_33100.
L-Serine <=> O-Phospho-L-serine. O-Phospho-L-serine + H2O <=> L-Serine + Orthophosphate (R00582, EC 3.1.3.3). Catalysed by phosphoserine phosphatase: XA26_22960.
O-Phospho-L-serine <=> 3-Phosphonooxypyruvate. O-Phospho-L-serine + 2-Oxoglutarate <=> 3-Phosphonooxypyruvate + L-Glutamate (R04173, EC 2.6.1.52). Catalysed by phosphoserine aminotransferase: XA26_11700.
L-Serine <=> L-Cysteine. L-Serine + Hydrogen sulfide <=> L-Cysteine + H2O (R00891, EC 4.2.1.22). Catalysed by cystathionine beta-synthase: XA26_47080.
L-Serine <=> L-Cystathionine. L-Serine + L-Homocysteine <=> L-Cystathionine + H2O (R01290, EC 4.2.1.22). Catalysed by cystathionine beta-synthase: XA26_47080.
L-Cystathionine <=> L-Cysteine. L-Cystathionine + H2O <=> L-Cysteine + Ammonia + 2-Oxobutanoate (R01001, EC 4.4.1.1). Catalysed by cystathionine gamma-lyase: XA26_23730.
L-Homocysteine <=> L-Methionine. 5-Methyltetrahydrofolate + L-Homocysteine <=> Tetrahydrofolate + L-Methionine (R00946, EC 2.1.1.13). Catalysed by 5-methyltetrahydrofolate--homocysteine methyltransferase: XA26_36330.
2-(2'-Methylthio)ethylmalic acid <=> 3-(2'-Methylthio)ethylmalic acid (R08620, EC 4.2.1.170). Catalysed by 3-isopropylmalate/(R)-2-methylmalate dehydratase large subunit: XA26_23660.
2-Oxo-5-methylthiopentanoic acid <=> Homomethionine. 2-Oxo-5-methylthiopentanoic acid + L-Amino acid <=> Homomethionine + 2-Oxo acid (R08622, EC 2.6.1.-). Catalysed by branched-chain amino acid aminotransferase: XA26_37400.
L-Homocysteine <=> L-Methionine. 5-Methyltetrahydropteroyltri-L-glutamate + L-Homocysteine <=> Tetrahydropteroyltri-L-glutamate + L-Methionine (R04405, EC 2.1.1.14). Catalysed by 5-methyltetrahydropteroyltriglutamate--homocysteine methyltransferase: XA26_41050.
D-Glycerate <=> 2-Phospho-D-glycerate. D-Glycerate + ATP <=> 2-Phospho-D-glycerate + ADP (R08572, EC 2.7.1.165). Catalysed by glycerate 2-kinase: XA26_24550.
2-Phospho-D-glycerate <=> Phosphoenolpyruvate. 2-Phospho-D-glycerate <=> Phosphoenolpyruvate + H2O (R00658, EC 4.2.1.11). Catalysed by enolase 1/2/3: XA26_48230.
2-Phospho-D-glycerate <=> 3-Phospho-D-glycerate (R01518, EC 5.4.2.11). Catalysed by 2,3-bisphosphoglycerate-dependent phosphoglycerate mutase: XA26_52180; 2,3-bisphosphoglycerate-dependent phosphoglycerate mutase: XA26_32210.
Ammonia <=> L-Glutamine. L-Glutamine + H2O <=> L-Glutamate + Ammonia (R00256, EC 3.5.1.2, 6.3.5.5). Catalysed by glutaminase: XA26_43350; carbamoyl-phosphate synthase large subunit: XA26_28700; carbamoyl-phosphate synthase small subunit: XA26_28690; phosphoribosylformylglycinamidine synthase subunit PurQ / glutaminase: XA26_10240.
L-Proline <=> (S)-1-Pyrroline-5-carboxylate. L-Proline + NAD+ <=> (S)-1-Pyrroline-5-carboxylate + NADH + H+ (R01248, EC 1.5.1.2). Catalysed by pyrroline-5-carboxylate reductase: XA26_52100.
L-Proline <=> (S)-1-Pyrroline-5-carboxylate. L-Proline + NADP+ <=> (S)-1-Pyrroline-5-carboxylate + NADPH + H+ (R01251, EC 1.5.1.2). Catalysed by pyrroline-5-carboxylate reductase: XA26_52100.
L-Proline <=> (S)-1-Pyrroline-5-carboxylate. L-Proline + Quinone <=> (S)-1-Pyrroline-5-carboxylate + Hydroquinone (R01253, EC 1.5.5.2). Catalysed by proline dehydrogenase: XA26_45220.
ATP + Glycerol <=> ADP + sn-Glycerol 3-phosphate (R00847, EC 2.7.1.30). Catalysed by glycerol kinase: XA26_53520, XA26_55620.
Links sn-Glycerol 3-phosphate and Glycerol. sn-Glycerol 3-phosphate + H2O <=> Glycerol + Orthophosphate (R00841, EC 3.1.3.21). Catalysed by glycerol-1-phosphatase: XA26_34880.
Links 1-Acylglycerol and Glycerol. 1-Acylglycerol + H2O <=> Glycerol + Fatty acid (R01351, EC 3.1.1.23). Catalysed by acylglycerol lipase: XA26_01640.
Links D-Glyceraldehyde and D-Glycerate. D-Glyceraldehyde + NAD+ + H2O <=> D-Glycerate + NADH + H+ (R01752, EC 1.2.1.3). Catalysed by aldehyde dehydrogenase (NAD+): XA26_02710, XA26_02880, XA26_07870, XA26_09880, XA26_20030, XA26_22250, XA26_24640, XA26_28610, XA26_41770, XA26_41870.
Phosphatidate <=> CDP-diacylglycerol. CDP-diacylglycerol + H2O <=> CMP + Phosphatidate (R01797, EC 3.6.1.26). Catalysed by CDP-diacylglycerol pyrophosphatase: XA26_47910.
CDP-diacylglycerol <=> Phosphatidylserine. CDP-diacylglycerol + L-Serine <=> CMP + Phosphatidylserine (R01800, EC 2.7.8.8). Catalysed by CDP-diacylglycerol---serine O-phosphatidyltransferase: XA26_52960.
Phosphatidylserine <=> Phosphatidylethanolamine. Phosphatidylserine <=> Phosphatidylethanolamine + CO2 (R02055, EC 4.1.1.65). Catalysed by phosphatidylserine decarboxylase: XA26_52950.
Phosphatidate <=> CDP-diacylglycerol. CTP + Phosphatidate <=> Diphosphate + CDP-diacylglycerol (R01799, EC 2.7.7.41). Catalysed by phosphatidate cytidylyltransferase: XA26_24600.
Phosphatidate <=> 1-Acyl-sn-glycerol 3-phosphate. Phosphatidate + CoA <=> 1-Acyl-sn-glycerol 3-phosphate + Acyl-CoA (R02241, EC 2.3.1.51). Catalysed by 1-acyl-sn-glycerol-3-phosphate acyltransferase: XA26_36970.
1,2-Diacyl-sn-glycerol <=> Phosphatidate. ATP + 1,2-Diacyl-sn-glycerol <=> ADP + Phosphatidate (R02240, EC 2.7.1.107). Catalysed by diacylglycerol kinase (ATP): XA26_38010.
Links Triacylglycerol and 1,2-Diacyl-sn-glycerol. Triacylglycerol + CoA <=> 1,2-Diacyl-sn-glycerol + Acyl-CoA (R02251, EC 2.3.1.20). Catalysed by wax synthase / diacylglycerol O-acyltransferase: XA26_02590, XA26_06540, XA26_18980, XA26_26600, XA26_37630, XA26_40590, XA26_45520, XA26_57080; diacylglycerol O-acyltransferase / trehalose O-mycolyltransferase / mycolyltransferase Ag85: XA26_20780, XA26_33440, XA26_51390, XA26_57900, XA26_59590.
ADP <=> ATP. ATP + NDP <=> ADP + Nucleoside triphosphate (R00331, EC 2.7.4.6). Catalysed by nucleoside-diphosphate kinase: XA26_40010.
L-Ornithine <=> L-Glutamate 5-semialdehyde. L-Ornithine + 2-Oxoglutarate <=> L-Glutamate 5-semialdehyde + L-Glutamate (R00667, EC 2.6.1.13). Catalysed by ornithine--oxo-acid transaminase: XA26_14170.
L-Glutamate 5-semialdehyde <=> L-Glutamyl 5-phosphate. L-Glutamate 5-semialdehyde + Orthophosphate + NADP+ <=> L-Glutamyl 5-phosphate + NADPH + H+ (R03313, EC 1.2.1.41). Catalysed by glutamate-5-semialdehyde dehydrogenase: XA26_39870.
N-Acetyl-L-glutamate 5-semialdehyde <=> N-Acetyl-L-glutamate 5-phosphate. N-Acetyl-L-glutamate 5-semialdehyde + Orthophosphate + NADP+ <=> N-Acetyl-L-glutamate 5-phosphate + NADPH + H+ (R03443, EC 1.2.1.38). Catalysed by N-acetyl-gamma-glutamyl-phosphate reductase: XA26_35090.
N-Methylputrescine <=> 1-Methylpyrrolinium. N-Methylputrescine + Oxygen + H+ <=> 1-Methylpyrrolinium + Hydrogen peroxide + Ammonia (R04027, EC 1.4.3.21). Catalysed by primary-amine oxidase: XA26_35610.
sn-Glycerol 3-phosphate <=> Glycerone phosphate. sn-Glycerol 3-phosphate + NAD+ <=> Glycerone phosphate + NADH + H+ (R00842, EC 1.1.1.94). Catalysed by glycerol-3-phosphate dehydrogenase (NAD(P)+): XA26_23720, XA26_50960.
sn-Glycerol 3-phosphate <=> Glycerone phosphate. sn-Glycerol 3-phosphate + NADP+ <=> Glycerone phosphate + NADPH + H+ (R00844, EC 1.1.1.94). Catalysed by glycerol-3-phosphate dehydrogenase (NAD(P)+): XA26_23720, XA26_50960.
sn-Glycerol 3-phosphate <=> Glycerone phosphate. sn-Glycerol 3-phosphate + FAD <=> Glycerone phosphate + FADH2 (R00848, EC 1.1.5.3). Catalysed by glycerol-3-phosphate dehydrogenase: XA26_17860, XA26_37980, XA26_53530.
sn-Glycerol 3-phosphate <=> 1-Acyl-sn-glycerol 3-phosphate. sn-Glycerol 3-phosphate + Acyl-CoA <=> 1-Acyl-sn-glycerol 3-phosphate + CoA (R00851, EC 2.3.1.15). Catalysed by glycerol-3-phosphate O-acyltransferase: XA26_40570.
